Valine, leucine and isoleucine biosynthesis in Intestinimonas butyriciproducens
Subsystem of 1297617.0 (lanl/friendlyNets), a genome-scale metabolic model of Intestinimonas butyriciproducens. It holds 10 reactions and 8 genes.
The model file names no subsystems; reactions are grouped by the subsystem or pathway that their identifiers have in BiGG, VMH, KEGG or MetaCyc, so a group may be only a fragment of its pathway.

1. acetyl-CoA:3-methyl-2-oxobutanoate C-acetyltransferase (thioester-hydrolysing, carboxymethyl-forming) (rxn00902_c0), EC 2.3.3.13, 4.1.3.12
   H2O + Acetyl-CoA + 3-Methyl-2-oxobutanoate → 2-Isopropylmalate + CoA + H+  (cytosol)
   Genes: leuA

2. 2-Isopropylmalate hydro-lyase (rxn02789_c0), EC 4.2.1.33
   2-Isopropylmalate ⇌ H2O + 2-Isopropylmaleate  (cytosol)
   Genes: leuC or (SRB521_RS08420 and leuC) or SRB521_RS08420

3. 3-Isopropylmalate hydro-lyase (rxn02811_c0), EC 4.2.1.33
   3-Isopropylmalate ⇌ 2-Isopropylmaleate + H2O  (cytosol)
   Genes: leuC or (SRB521_RS08420 and leuC) or SRB521_RS08420

4. (R)-2,3-Dihydroxy-3-methylpentanoate:NADP+ oxidoreductase (isomerizing) (rxn03435_c0), EC 1.1.1.86
   2,3-Dihydroxy-3-methylvalerate + NADP ⇌ (R)-3-Hydroxy-3-methyl-2-oxopentanoate + NADPH + H+  (cytosol)
   Genes: ilvC

5. 3-Isopropylmalate:NAD+ oxidoreductase (rxn03062_c0), EC 1.1.1.85
   NAD + 3-Isopropylmalate ⇌ 2-isopropyl-3-oxosuccinate + NADH + H+  (cytosol)
   Genes: leuB

6. 2-Oxo-4-methyl-3-carboxypentanoate decarboxylation (rxn01208_c0)
   H+ + 2-isopropyl-3-oxosuccinate → CO2 + 4MOP  (cytosol)

7. (R)-2,3-Dihydroxy-3-methylpentanoate hydro-lyase (rxn03437_c0), EC 4.2.1.9
   2,3-Dihydroxy-3-methylvalerate → H2O + 3MOP  (cytosol)
   Genes: ilvD or ilvD

8. (2R,3S)-3-methylmalate:NAD+ oxidoreductase (rxn00735_c0), EC 1.1.1.85
   NADH + CO2 + 2-Oxobutyrate ⇌ D-erythro-3-Methylmalate + NAD  (cytosol)
   Genes: leuB

9. (R)-2,3-Dihydroxy-3-methylbutanoate:NADP+ oxidoreductase (isomerizing) (rxn03068_c0), EC 1.1.1.86
   NADP + 2,3-Dihydroxy-isovalerate ⇌ 2-Oxo-3-hydroxyisovalerate + NADPH + H+  (cytosol)
   Genes: ilvC

10. pyruvate:2-oxobutanoate acetaldehydetransferase (decarboxylating) (rxn08043_c0), EC 2.2.1.6
   Pyruvate + H+ + 2-Oxobutyrate → 2-Aceto-2-hydroxybutanoate + CO2  (cytosol)
   Genes: ilvB or ilvN